# Fatty acid metabolism - Enterobacter kobei DSM 13645
KEGG pathway ekb01212
Organism: Enterobacter kobei DSM 13645 (Prokaryotes > Bacteria > Enterobacteria > Enterobacter)
Genes are placed on KEGG's reference pathway by orthology. The organism may not use every step.
Only part of this genome's gene assignments is listed here.
Class: Pathway map

Fatty acid biosynthesis, elongation (module M00083, complete in this genome):
1) Acetyl-[acyl-carrier protein] + Malonyl-[acyl-carrier protein] => Acetoacetyl-[acp]. Acetyl-[acyl-carrier protein] + Malonyl-[acyl-carrier protein] <=> Acetoacetyl-[acp] + CO2 + Acyl-carrier protein (R04355, EC 2.3.1.179, 2.3.1.41). Catalysed by 3-oxoacyl-[acyl-carrier-protein] synthase I: BFV64_15900; 3-oxoacyl-[acyl-carrier-protein] synthase II: BFV64_08535.
2) Acetoacetyl-[acp] => (3R)-3-Hydroxybutanoyl-[acyl-carrier protein]. (3R)-3-Hydroxybutanoyl-[acyl-carrier protein] + NADP+ <=> Acetoacetyl-[acp] + NADPH + H+ (R04533, EC 1.1.1.100). Catalysed by 3-oxoacyl-[acyl-carrier protein] reductase: BFV64_05770, fabG (BFV64_08525).
3) (3R)-3-Hydroxybutanoyl-[acyl-carrier protein] => But-2-enoyl-[acyl-carrier protein]. (3R)-3-Hydroxybutanoyl-[acyl-carrier protein] <=> But-2-enoyl-[acyl-carrier protein] + H2O (R04428, EC 4.2.1.59). Catalysed by 3-hydroxyacyl-[acyl-carrier protein] dehydratase / trans-2-decenoyl-[acyl-carrier protein] isomerase: BFV64_07770; 3-hydroxyacyl-[acyl-carrier-protein] dehydratase: BFV64_03890.
4) But-2-enoyl-[acyl-carrier protein] => Butyryl-[acp]. Butyryl-[acp] + NAD+ <=> But-2-enoyl-[acyl-carrier protein] + NADH + H+ (R04429, EC 1.3.1.9). Catalysed by enoyl-[acyl-carrier protein] reductase I: BFV64_12340. Alternatively: Butyryl-[acp] + NADP+ <=> But-2-enoyl-[acyl-carrier protein] + NADPH + H+ (R04430, EC 1.3.1.10). Catalysed by enoyl-[acyl-carrier protein] reductase I: BFV64_12340.
5) Butyryl-[acp] + Malonyl-[acyl-carrier protein] => 3-Oxohexanoyl-[acp]. Butyryl-[acp] + Malonyl-[acyl-carrier protein] <=> 3-Oxohexanoyl-[acp] + CO2 + Acyl-carrier protein (R04952, EC 2.3.1.179, 2.3.1.41). Catalysed by 3-oxoacyl-[acyl-carrier-protein] synthase I: BFV64_15900; 3-oxoacyl-[acyl-carrier-protein] synthase II: BFV64_08535.
6) 3-Oxohexanoyl-[acp] => (3R)-3-Hydroxyhexanoyl-[acyl-carrier protein]. (3R)-3-Hydroxyhexanoyl-[acyl-carrier protein] + NADP+ <=> 3-Oxohexanoyl-[acp] + NADPH + H+ (R04953, EC 1.1.1.100). Catalysed by 3-oxoacyl-[acyl-carrier protein] reductase: BFV64_05770, fabG.
7) (3R)-3-Hydroxyhexanoyl-[acyl-carrier protein] => trans-Hex-2-enoyl-[acp]. (3R)-3-Hydroxyhexanoyl-[acyl-carrier protein] <=> trans-Hex-2-enoyl-[acp] + H2O (R04954, EC 4.2.1.59). Catalysed by 3-hydroxyacyl-[acyl-carrier protein] dehydratase / trans-2-decenoyl-[acyl-carrier protein] isomerase: BFV64_07770; 3-hydroxyacyl-[acyl-carrier-protein] dehydratase: BFV64_03890.
8) trans-Hex-2-enoyl-[acp] => Hexanoyl-[acp]. Hexanoyl-[acp] + NAD+ <=> trans-Hex-2-enoyl-[acp] + NADH + H+ (R04955, EC 1.3.1.9). Catalysed by enoyl-[acyl-carrier protein] reductase I: BFV64_12340. Alternatively: Hexanoyl-[acp] + NADP+ <=> trans-Hex-2-enoyl-[acp] + NADPH + H+ (R04956, EC 1.3.1.10). Catalysed by enoyl-[acyl-carrier protein] reductase I: BFV64_12340.
9) Hexanoyl-[acp] + Malonyl-[acyl-carrier protein] => 3-Oxooctanoyl-[acp]. Hexanoyl-[acp] + Malonyl-[acyl-carrier protein] <=> 3-Oxooctanoyl-[acp] + CO2 + Acyl-carrier protein (R04957, EC 2.3.1.179, 2.3.1.41). Catalysed by 3-oxoacyl-[acyl-carrier-protein] synthase I: BFV64_15900; 3-oxoacyl-[acyl-carrier-protein] synthase II: BFV64_08535.
10) 3-Oxooctanoyl-[acp] => (3R)-3-Hydroxyoctanoyl-[acyl-carrier protein]. (3R)-3-Hydroxyoctanoyl-[acyl-carrier protein] + NADP+ <=> 3-Oxooctanoyl-[acp] + NADPH + H+ (R04536, EC 1.1.1.100). Catalysed by 3-oxoacyl-[acyl-carrier protein] reductase: BFV64_05770, fabG.
11) (3R)-3-Hydroxyoctanoyl-[acyl-carrier protein] => trans-Oct-2-enoyl-[acp]. (3R)-3-Hydroxyoctanoyl-[acyl-carrier protein] <=> trans-Oct-2-enoyl-[acp] + H2O (R04537, EC 4.2.1.59). Catalysed by 3-hydroxyacyl-[acyl-carrier protein] dehydratase / trans-2-decenoyl-[acyl-carrier protein] isomerase: BFV64_07770; 3-hydroxyacyl-[acyl-carrier-protein] dehydratase: BFV64_03890.
12) trans-Oct-2-enoyl-[acp] => Octanoyl-[acp]. Octanoyl-[acp] + NAD+ <=> trans-Oct-2-enoyl-[acp] + NADH + H+ (R04958, EC 1.3.1.9). Catalysed by enoyl-[acyl-carrier protein] reductase I: BFV64_12340. Alternatively: Octanoyl-[acp] + NADP+ <=> trans-Oct-2-enoyl-[acp] + NADPH + H+ (R04959, EC 1.3.1.10). Catalysed by enoyl-[acyl-carrier protein] reductase I: BFV64_12340.
13) Octanoyl-[acp] + Malonyl-[acyl-carrier protein] => 3-Oxodecanoyl-[acp]. Octanoyl-[acp] + Malonyl-[acyl-carrier protein] <=> 3-Oxodecanoyl-[acp] + CO2 + Acyl-carrier protein (R04960, EC 2.3.1.179, 2.3.1.41). Catalysed by 3-oxoacyl-[acyl-carrier-protein] synthase I: BFV64_15900; 3-oxoacyl-[acyl-carrier-protein] synthase II: BFV64_08535.
14) 3-Oxodecanoyl-[acp] => (3R)-3-Hydroxydecanoyl-[acyl-carrier protein]. (3R)-3-Hydroxydecanoyl-[acyl-carrier protein] + NADP+ <=> 3-Oxodecanoyl-[acp] + NADPH (R04534, EC 1.1.1.100). Catalysed by 3-oxoacyl-[acyl-carrier protein] reductase: BFV64_05770, fabG.
15) (3R)-3-Hydroxydecanoyl-[acyl-carrier protein] => trans-Dec-2-enoyl-[acp]. (3R)-3-Hydroxydecanoyl-[acyl-carrier protein] <=> trans-Dec-2-enoyl-[acp] + H2O (R04535, EC 4.2.1.59). Catalysed by 3-hydroxyacyl-[acyl-carrier protein] dehydratase / trans-2-decenoyl-[acyl-carrier protein] isomerase: BFV64_07770; 3-hydroxyacyl-[acyl-carrier-protein] dehydratase: BFV64_03890.
16) trans-Dec-2-enoyl-[acp] => Decanoyl-[acp]. Decanoyl-[acp] + NAD+ <=> trans-Dec-2-enoyl-[acp] + NADH + H+ (R04961, EC 1.3.1.9). Catalysed by enoyl-[acyl-carrier protein] reductase I: BFV64_12340. Alternatively: Decanoyl-[acp] + NADP+ <=> trans-Dec-2-enoyl-[acp] + NADPH + H+ (R04962, EC 1.3.1.10). Catalysed by enoyl-[acyl-carrier protein] reductase I: BFV64_12340.
17) Decanoyl-[acp] + Malonyl-[acyl-carrier protein] => 3-Oxododecanoyl-[acp]. Decanoyl-[acp] + Malonyl-[acyl-carrier protein] <=> 3-Oxododecanoyl-[acp] + CO2 + Acyl-carrier protein (R04963, EC 2.3.1.179, 2.3.1.41). Catalysed by 3-oxoacyl-[acyl-carrier-protein] synthase I: BFV64_15900; 3-oxoacyl-[acyl-carrier-protein] synthase II: BFV64_08535.
18) 3-Oxododecanoyl-[acp] => (3R)-3-Hydroxydodecanoyl-[acyl-carrier protein]. (3R)-3-Hydroxydodecanoyl-[acyl-carrier protein] + NADP+ <=> 3-Oxododecanoyl-[acp] + NADPH + H+ (R04964, EC 1.1.1.100). Catalysed by 3-oxoacyl-[acyl-carrier protein] reductase: BFV64_05770, fabG.
19) (3R)-3-Hydroxydodecanoyl-[acyl-carrier protein] => trans-Dodec-2-enoyl-[acp]. (3R)-3-Hydroxydodecanoyl-[acyl-carrier protein] <=> trans-Dodec-2-enoyl-[acp] + H2O (R04965, EC 4.2.1.59). Catalysed by 3-hydroxyacyl-[acyl-carrier protein] dehydratase / trans-2-decenoyl-[acyl-carrier protein] isomerase: BFV64_07770; 3-hydroxyacyl-[acyl-carrier-protein] dehydratase: BFV64_03890.
20) trans-Dodec-2-enoyl-[acp] => Dodecanoyl-[acyl-carrier protein]. Dodecanoyl-[acyl-carrier protein] + NAD+ <=> trans-Dodec-2-enoyl-[acp] + NADH + H+ (R04724, EC 1.3.1.9). Catalysed by enoyl-[acyl-carrier protein] reductase I: BFV64_12340. Alternatively: Dodecanoyl-[acyl-carrier protein] + NADP+ <=> trans-Dodec-2-enoyl-[acp] + NADPH + H+ (R04725, EC 1.3.1.10). Catalysed by enoyl-[acyl-carrier protein] reductase I: BFV64_12340.
21) Dodecanoyl-[acyl-carrier protein] + Malonyl-[acyl-carrier protein] => 3-Oxotetradecanoyl-[acp]. Dodecanoyl-[acyl-carrier protein] + Malonyl-[acyl-carrier protein] <=> 3-Oxotetradecanoyl-[acp] + CO2 + Acyl-carrier protein (R04726, EC 2.3.1.179, 2.3.1.41). Catalysed by 3-oxoacyl-[acyl-carrier-protein] synthase I: BFV64_15900; 3-oxoacyl-[acyl-carrier-protein] synthase II: BFV64_08535.
22) 3-Oxotetradecanoyl-[acp] => (3R)-3-Hydroxytetradecanoyl-[acyl-carrier protein]. (3R)-3-Hydroxytetradecanoyl-[acyl-carrier protein] + NADP+ <=> 3-Oxotetradecanoyl-[acp] + NADPH + H+ (R04566, EC 1.1.1.100). Catalysed by 3-oxoacyl-[acyl-carrier protein] reductase: BFV64_05770, fabG.
23) (3R)-3-Hydroxytetradecanoyl-[acyl-carrier protein] => trans-Tetradec-2-enoyl-[acp]. (3R)-3-Hydroxytetradecanoyl-[acyl-carrier protein] <=> trans-Tetradec-2-enoyl-[acp] + H2O (R04568, EC 4.2.1.59). Catalysed by 3-hydroxyacyl-[acyl-carrier protein] dehydratase / trans-2-decenoyl-[acyl-carrier protein] isomerase: BFV64_07770; 3-hydroxyacyl-[acyl-carrier-protein] dehydratase: BFV64_03890.
24) trans-Tetradec-2-enoyl-[acp] => Tetradecanoyl-[acp]. Tetradecanoyl-[acp] + NAD+ <=> trans-Tetradec-2-enoyl-[acp] + NADH + H+ (R04966, EC 1.3.1.9). Catalysed by enoyl-[acyl-carrier protein] reductase I: BFV64_12340. Alternatively: Tetradecanoyl-[acp] + NADP+ <=> trans-Tetradec-2-enoyl-[acp] + NADPH + H+ (R04967, EC 1.3.1.10). Catalysed by enoyl-[acyl-carrier protein] reductase I: BFV64_12340.
25) Tetradecanoyl-[acp] + Malonyl-[acyl-carrier protein] => 3-Oxohexadecanoyl-[acp]. Tetradecanoyl-[acp] + Malonyl-[acyl-carrier protein] <=> 3-Oxohexadecanoyl-[acp] + CO2 + Acyl-carrier protein (R04968, EC 2.3.1.179, 2.3.1.41). Catalysed by 3-oxoacyl-[acyl-carrier-protein] synthase I: BFV64_15900; 3-oxoacyl-[acyl-carrier-protein] synthase II: BFV64_08535.
26) 3-Oxohexadecanoyl-[acp] => (3R)-3-Hydroxypalmitoyl-[acyl-carrier protein]. (3R)-3-Hydroxypalmitoyl-[acyl-carrier protein] + NADP+ <=> 3-Oxohexadecanoyl-[acp] + NADPH + H+ (R04543, EC 1.1.1.100). Catalysed by 3-oxoacyl-[acyl-carrier protein] reductase: BFV64_05770, fabG.
27) (3R)-3-Hydroxypalmitoyl-[acyl-carrier protein] => trans-Hexadec-2-enoyl-[acp]. (3R)-3-Hydroxypalmitoyl-[acyl-carrier protein] <=> trans-Hexadec-2-enoyl-[acp] + H2O (R04544, EC 4.2.1.59). Catalysed by 3-hydroxyacyl-[acyl-carrier protein] dehydratase / trans-2-decenoyl-[acyl-carrier protein] isomerase: BFV64_07770; 3-hydroxyacyl-[acyl-carrier-protein] dehydratase: BFV64_03890.
28) trans-Hexadec-2-enoyl-[acp] => Hexadecanoyl-[acp]. Hexadecanoyl-[acp] + NAD+ <=> trans-Hexadec-2-enoyl-[acp] + NADH + H+ (R04969, EC 1.3.1.9). Catalysed by enoyl-[acyl-carrier protein] reductase I: BFV64_12340. Alternatively: Hexadecanoyl-[acp] + NADP+ <=> trans-Hexadec-2-enoyl-[acp] + NADPH + H+ (R04970, EC 1.3.1.10). Catalysed by enoyl-[acyl-carrier protein] reductase I: BFV64_12340.

beta-Oxidation (module M00087, complete in this genome):
1) Palmitoyl-CoA => trans-Hexadec-2-enoyl-CoA. Palmitoyl-CoA + FAD <=> trans-Hexadec-2-enoyl-CoA + FADH2 (R01279, EC 1.3.99.-). Catalysed by acyl-CoA dehydrogenase: fadE (BFV64_04120).
2) trans-Hexadec-2-enoyl-CoA <=> (S)-3-Hydroxyhexadecanoyl-CoA. (S)-3-Hydroxyhexadecanoyl-CoA <=> trans-Hexadec-2-enoyl-CoA + H2O (R04738, EC 4.2.1.17). Catalysed by enoyl-CoA hydratase: BFV64_10695; 3-hydroxyacyl-CoA dehydrogenase / enoyl-CoA hydratase / 3-hydroxybutyryl-CoA epimerase: BFV64_15950; 3-hydroxyacyl-CoA dehydrogenase / enoyl-CoA hydratase / 3-hydroxybutyryl-CoA epimerase / enoyl-CoA isomerase: BFV64_22410.
3) (S)-3-Hydroxyhexadecanoyl-CoA <=> 3-Oxopalmitoyl-CoA. (S)-3-Hydroxyhexadecanoyl-CoA + NAD+ <=> 3-Oxopalmitoyl-CoA + NADH + H+ (R04737, EC 1.1.1.35). Catalysed by 3-hydroxyacyl-CoA dehydrogenase / enoyl-CoA hydratase / 3-hydroxybutyryl-CoA epimerase: BFV64_15950; 3-hydroxyacyl-CoA dehydrogenase / enoyl-CoA hydratase / 3-hydroxybutyryl-CoA epimerase / enoyl-CoA isomerase: BFV64_22410.
4) 3-Oxopalmitoyl-CoA <=> Tetradecanoyl-CoA + Acetyl-CoA. Tetradecanoyl-CoA + Acetyl-CoA <=> CoA + 3-Oxopalmitoyl-CoA (R03991, EC 2.3.1.16). Catalysed by acetyl-CoA acyltransferase: fadI (BFV64_15955), fadA (BFV64_22415).
5) Tetradecanoyl-CoA => trans-Tetradec-2-enoyl-CoA. Tetradecanoyl-CoA + FAD <=> trans-Tetradec-2-enoyl-CoA + FADH2 (R03990, EC 1.3.99.-). Catalysed by acyl-CoA dehydrogenase: fadE.
6) trans-Tetradec-2-enoyl-CoA <=> (S)-3-Hydroxytetradecanoyl-CoA. (S)-3-Hydroxytetradecanoyl-CoA <=> trans-Tetradec-2-enoyl-CoA + H2O (R04740, EC 4.2.1.17). Catalysed by enoyl-CoA hydratase: BFV64_10695; 3-hydroxyacyl-CoA dehydrogenase / enoyl-CoA hydratase / 3-hydroxybutyryl-CoA epimerase: BFV64_15950; 3-hydroxyacyl-CoA dehydrogenase / enoyl-CoA hydratase / 3-hydroxybutyryl-CoA epimerase / enoyl-CoA isomerase: BFV64_22410.
7) (S)-3-Hydroxytetradecanoyl-CoA <=> 3-Oxotetradecanoyl-CoA. (S)-3-Hydroxytetradecanoyl-CoA + NAD+ <=> 3-Oxotetradecanoyl-CoA + NADH (R04739, EC 1.1.1.35). Catalysed by 3-hydroxyacyl-CoA dehydrogenase / enoyl-CoA hydratase / 3-hydroxybutyryl-CoA epimerase: BFV64_15950; 3-hydroxyacyl-CoA dehydrogenase / enoyl-CoA hydratase / 3-hydroxybutyryl-CoA epimerase / enoyl-CoA isomerase: BFV64_22410.
8) 3-Oxotetradecanoyl-CoA <=> Lauroyl-CoA + Acetyl-CoA. Lauroyl-CoA + Acetyl-CoA <=> CoA + 3-Oxotetradecanoyl-CoA (R03858, EC 2.3.1.16). Catalysed by acetyl-CoA acyltransferase: fadI, fadA.
9) Lauroyl-CoA => 2-trans-Dodecenoyl-CoA. Lauroyl-CoA + FAD <=> 2-trans-Dodecenoyl-CoA + FADH2 (R03857, EC 1.3.99.-). Catalysed by acyl-CoA dehydrogenase: fadE.
10) 2-trans-Dodecenoyl-CoA <=> (S)-3-Hydroxydodecanoyl-CoA. (S)-3-Hydroxydodecanoyl-CoA <=> 2-trans-Dodecenoyl-CoA + H2O (R04170, EC 4.2.1.17). Catalysed by enoyl-CoA hydratase: BFV64_10695; 3-hydroxyacyl-CoA dehydrogenase / enoyl-CoA hydratase / 3-hydroxybutyryl-CoA epimerase: BFV64_15950; 3-hydroxyacyl-CoA dehydrogenase / enoyl-CoA hydratase / 3-hydroxybutyryl-CoA epimerase / enoyl-CoA isomerase: BFV64_22410.
11) (S)-3-Hydroxydodecanoyl-CoA <=> 3-Oxododecanoyl-CoA. (S)-3-Hydroxydodecanoyl-CoA + NAD+ <=> 3-Oxododecanoyl-CoA + NADH + H+ (R04741, EC 1.1.1.35). Catalysed by 3-hydroxyacyl-CoA dehydrogenase / enoyl-CoA hydratase / 3-hydroxybutyryl-CoA epimerase: BFV64_15950; 3-hydroxyacyl-CoA dehydrogenase / enoyl-CoA hydratase / 3-hydroxybutyryl-CoA epimerase / enoyl-CoA isomerase: BFV64_22410.
12) 3-Oxododecanoyl-CoA <=> Decanoyl-CoA + Acetyl-CoA. Decanoyl-CoA + Acetyl-CoA <=> CoA + 3-Oxododecanoyl-CoA (R04742, EC 2.3.1.16). Catalysed by acetyl-CoA acyltransferase: fadI, fadA.
13) Decanoyl-CoA => trans-Dec-2-enoyl-CoA. Decanoyl-CoA + FAD <=> trans-Dec-2-enoyl-CoA + FADH2 (R04754, EC 1.3.99.-). Catalysed by acyl-CoA dehydrogenase: fadE.
14) trans-Dec-2-enoyl-CoA <=> (S)-Hydroxydecanoyl-CoA. (S)-Hydroxydecanoyl-CoA <=> trans-Dec-2-enoyl-CoA + H2O (R04744, EC 4.2.1.17). Catalysed by enoyl-CoA hydratase: BFV64_10695; 3-hydroxyacyl-CoA dehydrogenase / enoyl-CoA hydratase / 3-hydroxybutyryl-CoA epimerase: BFV64_15950; 3-hydroxyacyl-CoA dehydrogenase / enoyl-CoA hydratase / 3-hydroxybutyryl-CoA epimerase / enoyl-CoA isomerase: BFV64_22410.
15) (S)-Hydroxydecanoyl-CoA <=> 3-Oxodecanoyl-CoA. Reaction R04743.
16) 3-Oxodecanoyl-CoA <=> Octanoyl-CoA + Acetyl-CoA. Octanoyl-CoA + Acetyl-CoA <=> CoA + 3-Oxodecanoyl-CoA (R03778, EC 2.3.1.16). Catalysed by acetyl-CoA acyltransferase: fadI, fadA.
17) Octanoyl-CoA => trans-Oct-2-enoyl-CoA. Octanoyl-CoA + FAD <=> trans-Oct-2-enoyl-CoA + FADH2 (R03777, EC 1.3.99.-). Catalysed by acyl-CoA dehydrogenase: fadE.
18) trans-Oct-2-enoyl-CoA <=> (S)-3-Hydroxyoctanoyl-CoA. (S)-3-Hydroxyoctanoyl-CoA <=> trans-Oct-2-enoyl-CoA + H2O (R04746, EC 4.2.1.17). Catalysed by enoyl-CoA hydratase: BFV64_10695; 3-hydroxyacyl-CoA dehydrogenase / enoyl-CoA hydratase / 3-hydroxybutyryl-CoA epimerase: BFV64_15950; 3-hydroxyacyl-CoA dehydrogenase / enoyl-CoA hydratase / 3-hydroxybutyryl-CoA epimerase / enoyl-CoA isomerase: BFV64_22410.
19) (S)-3-Hydroxyoctanoyl-CoA <=> 3-Oxooctanoyl-CoA. (S)-3-Hydroxyoctanoyl-CoA + NAD+ <=> 3-Oxooctanoyl-CoA + NADH + H+ (R04745, EC 1.1.1.35). Catalysed by 3-hydroxyacyl-CoA dehydrogenase / enoyl-CoA hydratase / 3-hydroxybutyryl-CoA epimerase: BFV64_15950; 3-hydroxyacyl-CoA dehydrogenase / enoyl-CoA hydratase / 3-hydroxybutyryl-CoA epimerase / enoyl-CoA isomerase: BFV64_22410.
20) 3-Oxooctanoyl-CoA <=> Hexanoyl-CoA + Acetyl-CoA. Hexanoyl-CoA + Acetyl-CoA <=> CoA + 3-Oxooctanoyl-CoA (R04747, EC 2.3.1.16). Catalysed by acetyl-CoA acyltransferase: fadI, fadA.
21) Hexanoyl-CoA => trans-Hex-2-enoyl-CoA. Hexanoyl-CoA + FAD <=> trans-Hex-2-enoyl-CoA + FADH2 (R04751, EC 1.3.99.-). Catalysed by acyl-CoA dehydrogenase: fadE.
22) trans-Hex-2-enoyl-CoA <=> (S)-Hydroxyhexanoyl-CoA. (S)-Hydroxyhexanoyl-CoA <=> trans-Hex-2-enoyl-CoA + H2O (R04749, EC 4.2.1.17). Catalysed by enoyl-CoA hydratase: BFV64_10695; 3-hydroxyacyl-CoA dehydrogenase / enoyl-CoA hydratase / 3-hydroxybutyryl-CoA epimerase: BFV64_15950; 3-hydroxyacyl-CoA dehydrogenase / enoyl-CoA hydratase / 3-hydroxybutyryl-CoA epimerase / enoyl-CoA isomerase: BFV64_22410.
23) (S)-Hydroxyhexanoyl-CoA <=> 3-Oxohexanoyl-CoA. (S)-Hydroxyhexanoyl-CoA + NAD+ <=> 3-Oxohexanoyl-CoA + NADH + H+ (R04748, EC 1.1.1.35). Catalysed by 3-hydroxyacyl-CoA dehydrogenase / enoyl-CoA hydratase / 3-hydroxybutyryl-CoA epimerase: BFV64_15950; 3-hydroxyacyl-CoA dehydrogenase / enoyl-CoA hydratase / 3-hydroxybutyryl-CoA epimerase / enoyl-CoA isomerase: BFV64_22410.
24) 3-Oxohexanoyl-CoA <=> Butanoyl-CoA + Acetyl-CoA. Acetyl-CoA + Butanoyl-CoA <=> CoA + 3-Oxohexanoyl-CoA (R01177, EC 2.3.1.16, 2.3.1.9). Catalysed by acetyl-CoA C-acetyltransferase: BFV64_09315, BFV64_17830, BFV64_18875; acetyl-CoA acyltransferase: fadI, fadA.
25) Butanoyl-CoA <=> Crotonoyl-CoA. Butanoyl-CoA + FAD <=> FADH2 + Crotonoyl-CoA (R01175, EC 1.3.99.-). Catalysed by acyl-CoA dehydrogenase: fadE.
26) Crotonoyl-CoA <=> (S)-3-Hydroxybutanoyl-CoA. (S)-3-Hydroxybutanoyl-CoA <=> Crotonoyl-CoA + H2O (R03026, EC 4.2.1.17). Catalysed by enoyl-CoA hydratase: BFV64_10695; 3-hydroxyacyl-CoA dehydrogenase / enoyl-CoA hydratase / 3-hydroxybutyryl-CoA epimerase: BFV64_15950; 3-hydroxyacyl-CoA dehydrogenase / enoyl-CoA hydratase / 3-hydroxybutyryl-CoA epimerase / enoyl-CoA isomerase: BFV64_22410.
27) (S)-3-Hydroxybutanoyl-CoA <=> Acetoacetyl-CoA. (S)-3-Hydroxybutanoyl-CoA + NAD+ <=> Acetoacetyl-CoA + NADH + H+ (R01975, EC 1.1.1.35). Catalysed by 3-hydroxyacyl-CoA dehydrogenase / enoyl-CoA hydratase / 3-hydroxybutyryl-CoA epimerase: BFV64_15950; 3-hydroxyacyl-CoA dehydrogenase / enoyl-CoA hydratase / 3-hydroxybutyryl-CoA epimerase / enoyl-CoA isomerase: BFV64_22410.
28) Acetoacetyl-CoA <=> Acetyl-CoA. 2 Acetyl-CoA <=> CoA + Acetoacetyl-CoA (R00238, EC 2.3.1.16, 2.3.1.9). Catalysed by acetyl-CoA C-acetyltransferase: BFV64_09315, BFV64_17830, BFV64_18875; acetyl-CoA acyltransferase: fadI, fadA.

Fatty acid biosynthesis, initiation (module M00082, complete in this genome):
1) Acetyl-CoA => Malonyl-CoA. ATP + Acetyl-CoA + HCO3- <=> ADP + Orthophosphate + Malonyl-CoA (R00742, EC 6.4.1.2). Catalysed by acetyl-CoA carboxylase, biotin carboxylase subunit: BFV64_21205; acetyl-CoA carboxylase carboxyl transferase subunit alpha: BFV64_03915; acetyl-CoA carboxylase carboxyl transferase subunit beta: BFV64_15865; acetyl-CoA carboxylase biotin carboxyl carrier protein: BFV64_21200.
2) Malonyl-CoA => Malonyl-[acyl-carrier protein]. Malonyl-CoA + Acyl-carrier protein <=> CoA + Malonyl-[acyl-carrier protein] (R01626, EC 2.3.1.39). Catalysed by [acyl-carrier-protein] S-malonyltransferase: BFV64_08520.
3) From the substrate of step 1: Acetyl-CoA => Acetyl-[acyl-carrier protein]. Reaction R01624.
4) Acetyl-[acyl-carrier protein] + Malonyl-[acyl-carrier protein] => Acetoacetyl-[acp]. Reaction R04355 (BFV64_15900, BFV64_08535), as in step 1 of module M00083.
* Alternative to steps 3-4: Acetyl-CoA + Malonyl-[acyl-carrier protein] => Acetoacetyl-[acp]. Acetyl-CoA + Malonyl-[acyl-carrier protein] <=> Acetoacetyl-[acp] + CoA + CO2 (R10707, EC 2.3.1.180). Catalysed by 3-oxoacyl-[acyl-carrier-protein] synthase III: BFV64_08515.

Further reactions:
* Hexadecanoic acid => Palmitoyl-CoA. ATP + Hexadecanoic acid + CoA <=> AMP + Palmitoyl-CoA + Diphosphate (R01280, EC 6.2.1.3). Catalysed by long-chain-fatty-acid---CoA ligase: BFV64_13460.
* Hexadecanoyl-[acp] => 3-Oxostearoyl-[acp]. Hexadecanoyl-[acp] + Malonyl-[acyl-carrier protein] <=> 3-Oxostearoyl-[acp] + Acyl-carrier protein + CO2 (R07762, EC 2.3.1.179, 2.3.1.41). Catalysed by 3-oxoacyl-[acyl-carrier-protein] synthase I: BFV64_15900; 3-oxoacyl-[acyl-carrier-protein] synthase II: BFV64_08535.
* 3-Oxostearoyl-[acp] => (3R)-3-Hydroxyoctadecanoyl-[acyl-carrier protein]. 3-Oxostearoyl-[acp] + NADPH + H+ <=> (3R)-3-Hydroxyoctadecanoyl-[acyl-carrier protein] + NADP+ (R07763, EC 1.1.1.100). Catalysed by 3-oxoacyl-[acyl-carrier protein] reductase: BFV64_05770, fabG.
* (3R)-3-Hydroxyoctadecanoyl-[acyl-carrier protein] => (2E)-Octadecenoyl-[acp]. (3R)-3-Hydroxyoctadecanoyl-[acyl-carrier protein] <=> (2E)-Octadecenoyl-[acp] + H2O (R07764, EC 2.3.1.-, 4.2.1.-). Catalysed by 3-hydroxyacyl-[acyl-carrier-protein] dehydratase: BFV64_03890.
* (2E)-Octadecenoyl-[acp] => Octadecanoyl-[acyl-carrier protein]. (2E)-Octadecenoyl-[acp] + NADH + H+ <=> Octadecanoyl-[acyl-carrier protein] + NAD+ (R07765, EC 1.3.1.9). Catalysed by enoyl-[acyl-carrier protein] reductase I: BFV64_12340.

Modules complete in this genome:
* beta-Oxidation, acyl-CoA synthesis (M00086)
* Fatty acid biosynthesis, initiation (M00082)
* Fatty acid biosynthesis, elongation (M00083)
* beta-Oxidation (M00087)

Related pathways:
* Citrate cycle (TCA cycle)
